A KEGG organism pathway
Organism: Methylorubrum extorquens PA1 (Prokaryotes > Bacteria > Alphaproteobacteria > Methylorubrum)
Derived from the reference map by orthology, which does not show that the pathway is active here.

[Reaction sequence 1]
(1) Pyruvate + Thiamin diphosphate => 2-(alpha-Hydroxyethyl)thiamine diphosphate. Pyruvate + Thiamin diphosphate <=> 2-(alpha-Hydroxyethyl)thiamine diphosphate + CO2 (R00014, EC 1.2.4.1). Catalysed by pyruvate dehydrogenase E1 component subunit alpha: Mext_2786; pyruvate dehydrogenase E1 component subunit beta: Mext_2787.
(2) 2-(alpha-Hydroxyethyl)thiamine diphosphate + Enzyme N6-(lipoyl)lysine <=> [Dihydrolipoyllysine-residue acetyltransferase] S-acetyldihydrolipoyllysine + Thiamin diphosphate (R03270, EC 1.2.4.1). Catalysed by pyruvate dehydrogenase E1 component subunit alpha: Mext_2786; pyruvate dehydrogenase E1 component subunit beta: Mext_2787.
(3) [Dihydrolipoyllysine-residue acetyltransferase] S-acetyldihydrolipoyllysine <=> Acetyl-CoA + Enzyme N6-(dihydrolipoyl)lysine. Acetyl-CoA + Enzyme N6-(dihydrolipoyl)lysine <=> CoA + [Dihydrolipoyllysine-residue acetyltransferase] S-acetyldihydrolipoyllysine (R02569, EC 2.3.1.12). Catalysed by pyruvate dehydrogenase E2 component (dihydrolipoyllysine-residue acetyltransferase): Mext_2789.
Alternative to steps 1-3: Pyruvate => Acetyl-CoA. Pyruvate + CoA + NAD+ <=> Acetyl-CoA + CO2 + NADH + H+ (R00209, EC 1.2.1.104). Catalysed by pyruvate dehydrogenase E1 component subunit alpha: Mext_2786; pyruvate dehydrogenase E1 component subunit beta: Mext_2787; dihydrolipoyl dehydrogenase: Mext_4080, Mext_2790, Mext_1648; pyruvate dehydrogenase E2 component (dihydrolipoyllysine-residue acetyltransferase): Mext_2789.
(4) Enzyme N6-(dihydrolipoyl)lysine <=> Enzyme N6-(lipoyl)lysine. Enzyme N6-(dihydrolipoyl)lysine + NAD+ <=> Enzyme N6-(lipoyl)lysine + NADH + H+ (R07618, EC 1.8.1.4). Catalysed by dihydrolipoyl dehydrogenase: Mext_4080, Mext_2790, Mext_1648.

[Reaction sequence 2]
(1) Acetyl-CoA <=> Acetyl phosphate. Acetyl-CoA + Orthophosphate <=> CoA + Acetyl phosphate (R00230, EC 2.3.1.8). Catalysed by phosphate acetyltransferase: Mext_0052.
(2) Acetyl phosphate <=> Acetate. ATP + Acetate <=> ADP + Acetyl phosphate (R00315, EC 2.7.2.1). Catalysed by acetate kinase: Mext_0053, Mext_0563, Mext_1136.

[Reaction sequence 3]
(1) Phosphoenolpyruvate + CO2 => Oxaloacetate. Orthophosphate + Oxaloacetate <=> H2O + Phosphoenolpyruvate + CO2 (R00345, EC 4.1.1.31). Catalysed by phosphoenolpyruvate carboxylase: Mext_4533, Mext_1801.
(2) Oxaloacetate <=> (S)-Malate. (S)-Malate + NAD+ <=> Oxaloacetate + NADH + H+ (R00342, EC 1.1.1.37). Catalysed by malate dehydrogenase: Mext_1643.

[Reaction sequence 4]
(1) (S)-Malate <=> Pyruvate + CO2. (S)-Malate + NADP+ <=> Pyruvate + CO2 + NADPH + H+ (R00216, EC 1.1.1.40). Catalysed by malate dehydrogenase (oxaloacetate-decarboxylating)(NADP+): Mext_0827.
(2) Pyruvate <=> Phosphoenolpyruvate. ATP + Pyruvate + Orthophosphate <=> AMP + Phosphoenolpyruvate + Diphosphate (R00206, EC 2.7.9.1). Catalysed by pyruvate, orthophosphate dikinase: Mext_2891.

[Further reactions]
Phosphoenolpyruvate => Pyruvate. ATP + Pyruvate <=> ADP + Phosphoenolpyruvate (R00200, EC 2.7.1.40). Catalysed by pyruvate kinase: Mext_2744.
Acetyl phosphate => Acetate. Acetyl phosphate + H2O <=> Acetate + Orthophosphate (R00317, EC 3.6.1.7). Catalysed by acylphosphatase: Mext_2998.
Acetate <=> Acetyl adenylate. ATP + Acetate <=> Diphosphate + Acetyl adenylate (R00316, EC 6.2.1.1). Catalysed by acetyl-CoA synthetase: Mext_2562, Mext_4434.
Acetyl adenylate <=> Acetyl-CoA. Acetyl adenylate + CoA <=> AMP + Acetyl-CoA (R00236, EC 6.2.1.1). Catalysed by acetyl-CoA synthetase: Mext_2562, Mext_4434.
Acetyl-CoA => Acetoacetyl-CoA. 2 Acetyl-CoA <=> CoA + Acetoacetyl-CoA (R00238, EC 2.3.1.9). Catalysed by acetyl-CoA C-acetyltransferase: Mext_3244, Mext_3469.
Pyruvate => Acetate. Pyruvate + Ubiquinone + H2O <=> Acetate + Ubiquinol + CO2 (R03145, EC 1.2.5.1). Catalysed by pyruvate dehydrogenase (quinone): Mext_1564.
Acetyl-CoA => Malonyl-CoA. ATP + Acetyl-CoA + HCO3- <=> ADP + Orthophosphate + Malonyl-CoA (R00742, EC 6.4.1.2). Catalysed by acetyl-CoA carboxylase, biotin carboxylase subunit: Mext_1096; acetyl-CoA carboxylase carboxyl transferase subunit alpha: Mext_4731; acetyl-CoA carboxylase carboxyl transferase subunit beta: Mext_4445; acetyl-CoA carboxylase biotin carboxyl carrier protein: Mext_1095.
Acetyl-CoA <=> Acetate. Acetyl-CoA + Propanoate <=> Acetate + Propanoyl-CoA (R00928, EC 2.8.3.1). Catalysed by propionate CoA-transferase: Mext_2071.
Acetyl-CoA => alpha-Isopropylmalate. alpha-Isopropylmalate + CoA <=> Acetyl-CoA + 3-Methyl-2-oxobutanoic acid + H2O (R01213, EC 2.3.3.13). Catalysed by 2-isopropylmalate synthase: Mext_2674.
(R)-Lactate <=> Pyruvate. (R)-Lactate + NAD+ <=> Pyruvate + NADH + H+ (R00704, EC 1.1.1.28). Catalysed by D-lactate dehydrogenase: Mext_0035, Mext_4349.
Oxaloacetate <=> Phosphoenolpyruvate. ATP + Oxaloacetate <=> ADP + Phosphoenolpyruvate + CO2 (R00341, EC 4.1.1.49). Catalysed by phosphoenolpyruvate carboxykinase (ATP): Mext_1639.
Phosphoenolpyruvate => Pyruvate. Nucleoside triphosphate + Pyruvate <=> NDP + Phosphoenolpyruvate (R02320, EC 2.7.1.40). Catalysed by pyruvate kinase: Mext_2744.
(S)-Malate <=> Fumarate. (S)-Malate <=> Fumarate + H2O (R01082, EC 4.2.1.2). Catalysed by fumarate hydratase, class II: Mext_1449, Mext_2664.
(S)-Malate <=> Oxaloacetate. (S)-Malate + FAD <=> Oxaloacetate + FADH2 (R01257, EC 1.1.5.4). Catalysed by malate dehydrogenase (quinone): Mext_1509.
Acetaldehyde <=> Acetate. Acetaldehyde + NADP+ + H2O <=> Acetate + NADPH + H+ (R00711, EC 1.2.1.-). Catalysed by aldehyde dehydrogenase: Mext_3423.
(R)-S-Lactoylglutathione => (R)-Lactate. (R)-S-Lactoylglutathione + H2O <=> Glutathione + (R)-Lactate (R01736, EC 3.1.2.6). Catalysed by hydroxyacylglutathione hydrolase: Mext_2510, Mext_2576.
(R)-S-Lactoylglutathione <=> Methylglyoxal. (R)-S-Lactoylglutathione <=> Glutathione + Methylglyoxal (R02530, EC 4.4.1.5). Catalysed by lactoylglutathione lyase: Mext_0440, Mext_4287.
Ethanol <=> Acetaldehyde. Ethanol + 2 Ferricytochrome c <=> 2 Ferrocytochrome c + Acetaldehyde + 2 H+ (R05198, EC 1.1.2.8). Catalysed by alcohol dehydrogenase (cytochrome c): Mext_1339.
Ethanol <=> Acetaldehyde. Ethanol + 2 Ferricytochrome cL <=> Acetaldehyde + 2 Ferrocytochrome cL + 2 H+ (R09127, EC 1.1.2.7). Catalysed by methanol dehydrogenase (cytochrome c) subunit 1: Mext_4150; methanol dehydrogenase (cytochrome c) subunit 2: Mext_4147.

This pathway is Pyruvate metabolism - Methylorubrum extorquens PA1.
KEGG pathway mex00620
Class: Metabolism > Carbohydrate metabolism

[Modules complete in this genome]
Phosphate acetyltransferase-acetate kinase pathway, acetyl-CoA => acetate (M00579)
CAM (Crassulacean acid metabolism), dark (M00168)
Pyruvate oxidation, pyruvate => acetyl-CoA (M00307)
CAM (Crassulacean acid metabolism), light (M00169)
